AGORA2 Escherichia coli KTE211: Inositol phosphate metabolism
Organism: Escherichia coli KTE211
9 reactions and 9 genes.

reaction | equation | compartment | EC | gene rule | PMID
HMR_6549: 1-Phosphatidyl-1D-Myo-Inositol-3, 4-Bisphosphate 4-Phosphohydrolase | H2O + 1-phosphatidyl-1D-myo-inositol 3,4-bisphosphate(5-) => 1-phosphatidyl-1D-myo-inositol 3-phosphate(3-) + phosphate | cytosol | 3.1.3.66 | A15W_RS21660 | -
MI145PK: Inositol-1, 4, 5-Trisphosphate 3-Kinase | ATP + 1D-myo-inositol 1,4,5-trisphosphate(6-) => ADP + H+ + 1D-myo-inositol 1,3,4,5-tetrakisphosphate(8-) | cytosol | - | WP_000570547.1 or A15W_RS15650 | -
MI1PP: Myo-Inositol 1-Phosphatase | H2O + 1D-myo-inositol 1-phosphate(2-) => myo-inositol + phosphate | cytosol | 3.1.3.25 | A15W_RS08150 | -
MI34PP: Inositol-3, 4-Bisphosphate 4-Phosphatase | H2O + 1D-myo-Inositol 3,4-bisphosphate => 1D-myo-inositol 3-phosphate(2-) + phosphate | cytosol | 3.1.3.66 | A15W_RS21660 | -
MI3PP: Myo-Inositol 3-Phosphatase | H2O + 1D-myo-inositol 3-phosphate(2-) => myo-inositol + phosphate | cytosol | 3.1.3.25 | A15W_RS08150 | -
MI4PP: Myo-Inositol 4-Phosphatase | H2O + 1D-myo-inositol 4-phosphate(2-) => myo-inositol + phosphate | cytosol | 3.1.3.25 | A15W_RS08150 | -
MINOHPPH: myo-Inositol-hexakisphosphate 6-phosphohydrolase | H2O + myo-inositol hexakisphosphate(12-) <=> myo-inositol 1,3,4,5,6-pentakisphosphate(10-) + phosphate | cytosol | - | WP_001132956.1 or A15W_RS20630 | -
PITPPH: Phosphatidylinositol-3,4,5-trisphosphate 3-phosphohydrolase | H2O + 1-phosphatidyl-1D-myo-inositol 3,4,5-trisphosphate(7-) <=> phosphatidylinositol 4,5-bisphosphate + phosphate | cytosol | - | WP_000491480.1 | -
PMIPPT: ATP:1-phosphatidyl-1D-myo-inositol-4-phosphate 5-phosphotransferase | ATP + 1-phosphatidyl-1D-myo-inositol 4-phosphate(3-) <=> ADP + H+ + phosphatidylinositol 4,5-bisphosphate | cytosol | - | WP_000193393.1 or WP_000818618.1 | -

Genes: A15W_RS21660, WP_000570547.1, A15W_RS15650, A15W_RS08150, WP_001132956.1, A15W_RS20630, WP_000491480.1, WP_000193393.1, WP_000818618.1